Gut microbiome atlas model msp_0521: genome-scale metabolic model of [Ruminococcaceae] bacterium CIM:MAG 1403 (metagenomic species pangenome msp_0521)
An automatically built model of a metagenomic species pangenome from the Human Gut Microbiome Atlas. It has no gene rules.

The model has 1683 reactions, 1674 metabolites and 0 genes. Metabolites by compartment: cytosol 1522, boundary 151, extracellularC 1.
The model file names no subsystems; reactions are grouped by the subsystem or pathway that their identifiers have in BiGG, VMH, KEGG or MetaCyc, so a group may be only a fragment of its pathway.

Subsystems (reactions, genes):
- Reactions with no subsystem: 496, 0
- Transport: 162, 0
- Exchange and demand reactions: 142, 0
- Purine metabolism: 69, 0
- Pyrimidine metabolism: 51, 0
- Fatty acid biosynthesis: 32, 0
- Cysteine and methionine metabolism: 31, 0
- Porphyrin and chlorophyll metabolism: 26, 0
- Glycolysis / Gluconeogenesis: 22, 0
- Arginine and proline metabolism: 20, 0
- Starch and sucrose metabolism: 19, 0
- Nicotinate and nicotinamide metabolism: 19, 0
- Metabolism of xenobiotics by cytochrome P450: 19, 0
- Aminoacyl-tRNA biosynthesis: 18, 0
- Glycine, serine and threonine metabolism: 17, 0
- Pentose and glucuronate interconversions: 17, 0
- Galactose metabolism: 17, 0
- Alanine, aspartate and glutamate metabolism: 16, 0
- Phenylalanine, tyrosine and tryptophan biosynthesis: 16, 0
- Glycerophospholipid metabolism: 16, 0
- Terpenoid backbone biosynthesis: 16, 0
- Amino sugar and nucleotide sugar metabolism: 15, 0
- Ubiquinone and other terpenoid-quinone biosynthesis: 15, 0
- Pantothenate and CoA biosynthesis: 12, 0
- Folate biosynthesis: 12, 0
- Lysine biosynthesis: 12, 0
- Glycerolipid metabolism: 12, 0
- Pentose phosphate pathway: 12, 0
- Drug metabolism - other enzymes: 12, 0
- Fatty Acid Degradation: 11, 0
- Pyruvate metabolism: 10, 0
- Phenylalanine metabolism: 10, 0
- Thiamine metabolism: 10, 0
- Benzoate degradation: 10, 0
- Fructose and mannose metabolism: 10, 0
- Butanoate metabolism: 10, 0
- Citrate cycle (TCA cycle): 9, 0
- Propanoate metabolism: 9, 0
- Riboflavin metabolism: 8, 0
- Glutathione metabolism: 8, 0
- One carbon pool by folate: 8, 0
- Primary bile acid biosynthesis: 8, 0
- Steroid hormone biosynthesis: 8, 0
- Peptidoglycan biosynthesis: 8, 0
- Vitamin B6 metabolism: 7, 0
- Glyoxylate and dicarboxylate metabolism: 7, 0
- Streptomycin biosynthesis: 6, 0
- Tyrosine metabolism: 6, 0
- Valine, leucine and isoleucine degradation: 6, 0
- Valine, leucine and isoleucine biosynthesis: 6, 0
- Nitrogen metabolism: 5, 0
- Phosphonate and phosphinate metabolism: 5, 0
- Methane metabolism: 5, 0
- Tryptophan metabolism: 5, 0
- Aminobenzoate degradation: 5, 0
- Cyanoamino acid metabolism: 5, 0
- Lipopolysaccharide biosynthesis: 5, 0
- Sphingolipid metabolism: 5, 0
- Xylene degradation: 5, 0
- Taurine and hypotaurine metabolism: 4, 0
- Biotin metabolism: 4, 0
- Ascorbate and aldarate metabolism: 4, 0
- Fluorobenzoate degradation: 4, 0
- D-Glutamine and D-glutamate metabolism: 3, 0
- D-Alanine metabolism: 3, 0
- Synthesis and degradation of ketone bodies: 3, 0
- Lysine degradation: 3, 0
- beta-Alanine metabolism: 3, 0
- Sulfur metabolism: 3, 0
- Histidine metabolism: 3, 0
- Inositol phosphate metabolism: 3, 0
- Steroid biosynthesis: 3, 0
- D-Arginine and D-ornithine metabolism: 3, 0
- Styrene degradation: 3, 0
- alpha-Linolenic acid metabolism: 3, 0
- Nitrotoluene degradation: 3, 0
- Carbon fixation in photosynthetic organisms: 2, 0
- L-idonate degradation: 2, 0
- Selenocompound metabolism: 2, 0
- Biosynthesis of ansamycins: 2, 0
- Naphthalene degradation: 2, 0
- adenosylcobalamin biosynthesis II (aerobic): 2, 0
- glycine betaine biosynthesis IV (from glycine): 2, 0
- Sesquiterpenoid and triterpenoid biosynthesis: 2, 0
- Chloroalkane and chloroalkene degradation: 2, 0
- (aminomethyl)phosphonate degradation: 1, 0
- pyruvate fermentation to acetate and lactate I: 1, 0
- superoxide radicals degradation: 1, 0
- glucose and glucose-1-phosphate degradation: 1, 0
- superpathway of chorismate metabolism: 1, 0
- S-methyl-5-thio-alpha-D-ribose 1-phosphate degradation II: 1, 0
- sorbitol biosynthesis II: 1, 0
- Carbon fixation pathways in prokaryotes: 1, 0
- Fatty acid elongation: 1, 0
- Toluene degradation: 1, 0
- Biosynthesis of siderophore group nonribosomal peptides: 1, 0
- superpathway of (Kdo)2-lipid A biosynthesis: 1, 0
- D-arabinose degradation II: 1, 0
- 4-hydroxyphenylacetate degradation: 1, 0
- sedoheptulose bisphosphate bypass: 1, 0
- L-lysine biosynthesis I: 1, 0
- glycocholate metabolism (bacteria): 1, 0
- superpathway of seleno-compound metabolism: 1, 0
- Caprolactam degradation: 1, 0
- lactose degradation II: 1, 0
- Phenylpropanoid biosynthesis: 1, 0
- Chlorocyclohexane and chlorobenzene degradation: 1, 0
- poly(ribitol phosphate) wall teichoic acid biosynthesis I (B. subtilis): 1, 0
- Butirosin and neomycin biosynthesis: 1, 0
- superpathway of L-arginine and L-ornithine degradation: 1, 0
- long-chain fatty acid activation: 1, 0
- N-Glycan biosynthesis: 1, 0
- S-adenosyl-L-methionine cycle I: 1, 0
- Ether lipid metabolism: 1, 0
- Glycosphingolipid biosynthesis - ganglio series: 1, 0
- Penicillin and cephalosporin biosynthesis: 1, 0
- hypusine biosynthesis: 1, 0
- UREA CYCLE: 1, 0
- vancomycin resistance I: 1, 0
- Biosynthesis of unsaturated fatty acids: 1, 0
- heptadecane biosynthesis: 1, 0
- 9-decynoate biosynthesis: 1, 0
- superpathway of fatty acid biosynthesis II (plant): 1, 0
- superpathway of phospholipid biosynthesis I (bacteria): 1, 0
- Flavone and flavonol biosynthesis: 1, 0
- Drug metabolism - cytochrome P450: 1, 0
- Retinol metabolism: 1, 0
- Tetracycline biosynthesis: 1, 0
- ketogluconate metabolism: 1, 0
- Limonene and pinene degradation: 1, 0
- ATP biosynthesis: 1, 0
- L-leucine degradation I: 1, 0

Biomass reaction Biomass_Bacteria: 54.613 H2O + 59.98 ATP + 0.001787 NAD + 4.5e-05 NADH + 0.000335 NADPH + 0.000112 NADP + 0.000168 CoA + 0.01128 NH3 + 0.000223 FAD + 0.000223 Pyridoxal phosphate + 0.000223 S-Adenosyl-L-methionine + 0.000279 Acetyl-CoA + 0.2557 L-Glutamate + 0.000223 Heme + 0.003008 Mn2+ + 0.5953 Glycine + 0.003008 Zn2+ + 0.4991 L-Alanine + 0.2091 GTP + 0.3334 L-Lysine + 0.2342 L-Aspartate + 0.000223 GSH + 0.00376 Sulfate + 0.2874 L-Arginine + 0.1298 CTP + 0.2557 L-Glutamine + 0.2097 L-Serine + 0.000223 TPP + 0.003008 Cu2+ + 0.1493 L-Methionine + 0.1401 UTP + 0.004512 Ca2+ + 0.05523 L-Tryptophan + 0.18 L-Phenylalanine + 0.134 L-Tyrosine + 3.1e-05 Malonyl-CoA + 9.8e-05 Succinyl-CoA + 0.08899 L-Cysteine + 0.000223 Tetrahydrofolate + 0.004512 Cl- + 0.4378 L-Leucine + 0.02481 dATP + 0.03327 Putrescine + 0.0921 L-Histidine + 0.000223 5-10-Methylenetetrahydrofolate + 0.2148 L-Proline + 0.2342 L-Asparagine + 0.003008 Co2+ + 0.4119 L-Valine + 0.2465 L-Threonine + 0.000223 10-Formyltetrahydrofolate + 0.000223 Chorismate + 0.000223 Riboflavin + 0.02561 dGTP + 0.007519 Mg + 0.006744 Spermidine + 0.2823 L-Isoleucine + 0.000223 5-Methyltetrahydrofolate + 0.02561 dCTP + 0.02481 TTP + 0.000223 Siroheme + 5.5e-05 Bactoprenyl diphosphate + 0.006767 Fe2+ + 0.006767 fe3 + 0.001345 two linked disacharide tripeptide murein units (uncrosslinked, middle of chain) + 0.000605 two disacharide linked murein units, tripeptide crosslinked tetrapeptide (A2pm->D-ala) (middle of chain) + 0.005381 two linked disacharide tetrapeptide murein units (uncrosslinked, middle of chain) + 0.005448 two disacharide linked murein units, tetrapeptide corsslinked tetrapeptide (A2pm->D-ala) (middle of chain) + 0.000673 three disacharide linked murein units (tetrapeptide crosslinked tetrapeptide (A2pm->D-ala) & tetrapeptide corsslinked tetrapeptide (A2pm->D-ala)) (middle of chain) => 59.81 ADP + 58.8062 Phosphate + 0.7498 PPi + 59.81 H+ + Biomass